Amino sugar and nucleotide sugar metabolism in an organism or community that the file does not name
Subsystem of Chryseobacterium_0 (cgj-tang/MAMBO_MCMC_run), a genome-scale metabolic model of an organism or community that the file does not name. It holds 9 reactions and 9 genes.
The model file names no subsystems; reactions are grouped by the subsystem or pathway that their identifiers have in BiGG, VMH, KEGG or MetaCyc, so a group may be only a fragment of its pathway.

1. D-Glucosamine 1-phosphate 1,6-phosphomutase (rxn01485_c0), EC 5.4.2.10
   D-Glucosamine1-phosphate <-> D-Glucosamine phosphate  (cytosol_0)
   Genes: kb|g.1984.peg.3733

2. Hexosaminidase (rxn00016_c0), EC 3.2.1.52
   H2O + Chitobiose -> 2 N-Acetyl-D-glucosamine  (cytosol_0)
   Genes: (kb|g.1984.peg.4023) or (kb|g.1984.peg.2229)

3. UDP-N-acetylmuramate:NADP+ oxidoreductase (rxn02285_c0), EC 1.1.1.158, 1.3.1.98
   NADP + UDP-MurNAc <-> NADPH + H+ + UDP-N-acetylglucosamine enolpyruvate  (cytosol_0)
   Genes: kb|g.1984.peg.50

4. Phosphoenolpyruvate:UDP-N-acetyl-D-glucosamine (rxn00461_c0), EC 2.5.1.7
   UDP-N-acetylglucosamine + Phosphoenolpyruvate <-> Phosphate + H+ + UDP-N-acetylglucosamine enolpyruvate  (cytosol_0)
   Genes: kb|g.1984.peg.429

5. Acetyl-CoA:D-glucosamine-1-phosphate N-acetyltransferase (rxn03638_c0), EC 2.3.1.157
   Acetyl-CoA + D-Glucosamine1-phosphate -> CoA + H+ + N-Acetyl-D-glucosamine1-phosphate  (cytosol_0)
   Genes: unknown gene

6. UTP:N-acetyl-alpha-D-glucosamine-1-phosphate uridylyltransferase (rxn00293_c0), EC 2.7.7.23
   UTP + N-Acetyl-D-glucosamine1-phosphate -> PPi + UDP-N-acetylglucosamine  (cytosol_0)
   Genes: unknown gene

7. UDP-N-acetyl-D-glucosamine 4-epimerase (rxn00295_c0), EC 5.1.3.2, 5.1.3.7
   UDP-N-acetylglucosamine <-> UDP-N-acetyl-D-galactosamine  (cytosol_0)
   Genes: (kb|g.1984.peg.1332) or (kb|g.1984.peg.2396)

8. UDP-N-acetyl-D-glucosamine 2-epimerase (rxn00292_c0), EC 3.2.1.183, 5.1.3.14
   H2O + UDP-N-acetylglucosamine -> UDP + N-Acetyl-D-mannosamine  (cytosol_0)
   Genes: (kb|g.1984.peg.1403) or (kb|g.1984.peg.1027)

9. UDP-N-acetyl-D-glucosamine 2-epimerase (rxn00297_c0), EC 5.1.3.14
   UDP-N-acetylglucosamine <-> UDP-N-acetyl-D-mannosamine  (cytosol_0)
   Genes: (kb|g.1984.peg.1403) or (kb|g.1984.peg.1027)